Lactobacillus amylovorus GRL1118 (Tjmoutinho/Lactobacillus): One carbon pool by folate
Organism: Lactobacillus amylovorus GRL1118
10 reactions and 7 genes.
The model file names no subsystems; reactions are grouped by the subsystem or pathway that their identifiers have in BiGG, VMH, KEGG or MetaCyc, so a group may be only a fragment of its pathway.

1. 5,10-methylenetetrahydrofolate:NADP+ oxidoreductase (rxn00907_c), EC 1.5.1.5
   NADP + 5-10-Methylenetetrahydrofolate <-> NADPH + 5-10-Methenyltetrahydrofolate  (cytosol)
   Genes: 695562_._4_._peg_._1360 and 695562_._4_._peg_._1360

2. 5,10-Methenyltetrahydrofolate 5-hydrolase(decyclizing) (rxn01211_c), EC 3.5.4.9
   H2O + 5-10-Methenyltetrahydrofolate <-> H+ + 10-Formyltetrahydrofolate  (cytosol)
   Genes: (695562_._4_._peg_._1163 or 695562_._4_._peg_._1563) or (695562_._4_._peg_._1360 and 695562_._4_._peg_._1360)

3. Formate:tetrahydrofolate ligase (ADP-forming) (rxn00690_c), EC 6.3.4.3
   ATP + Formate + Tetrahydrofolate <-> ADP + Phosphate + 10-Formyltetrahydrofolate  (cytosol)
   Genes: 695562_._4_._peg_._1163 or 695562_._4_._peg_._1563

4. rxn03005 (rxn03005_c), EC 2.1.2.2
   2 H+ + Tetrahydrofolate + N-Formyl-GAR <-> H2O + 5-10-Methenyltetrahydrofolate + GAR  (cytosol)
   Genes: 695562_._4_._peg_._1554

5. S-Aminomethyldihydrolipoylprotein:(6S)-tetrahydrofolate aminomethyltransferase (ammonia-forming) (rxn01652_c), EC 2.1.2.10
   H2O + 5-10-Methenyltetrahydrofolate <-> H+ + 5-Formyltetrahydrofolate  (cytosol)
   Genes: 695562_._4_._peg_._1554

6. 5-Formyltetrahydrofolate:L-glutamate N-formiminotransferase (rxn02283_c), EC 2.1.2.5
   L-Glutamate + 5-Formyltetrahydrofolate <-> H+ + Tetrahydrofolate + N-Formyl-L-glutamate  (cytosol)
   Genes: 695562_._4_._peg_._1349

7. 5,6,7,8-Tetrahydrofolate:NADP+ oxidoreductase (rxn00686_c), EC 1.5.1.3
   NADP + Tetrahydrofolate <-> NADPH + H+ + Dihydrofolate  (cytosol)
   Genes: 695562_._4_._peg_._889

8. Dihydrofolate:NADP+ oxidoreductase (rxn01602_c), EC 1.5.1.3
   NADP + Dihydrofolate <-> NADPH + H+ + Folate  (cytosol)
   Genes: 695562_._4_._peg_._889

9. 5-Formyltetrahydrofolate cyclo-ligase (ADP-forming) (rxn01653_c), EC 6.3.3.2
   ATP + 5-Formyltetrahydrofolate -> ADP + Phosphate + 5-10-Methenyltetrahydrofolate  (cytosol)
   Genes: 695562_._4_._peg_._1510

10. 5-methyltetrahydrofolate:NADP+ oxidoreductase (rxn00910_c), EC 1.5.1.20
   NADPH + H+ + 5-10-Methylenetetrahydrofolate -> NADP + 5-Methyltetrahydrofolate  (cytosol)

Genes: 695562_._4_._peg_._1360, 695562_._4_._peg_._1349, 695562_._4_._peg_._1163, 695562_._4_._peg_._1563, 695562_._4_._peg_._1510, 695562_._4_._peg_._1554, 695562_._4_._peg_._889